One subsystem of Path2Models BMID000000140262, a genome-scale metabolic model of Corynebacterium pseudotuberculosis 3/99-5: 16 reactions and 30 genes.
The model assigns no subsystems; reactions are grouped by the KEGG pathway of their KEGG reaction, so a group may be only a fragment of its pathway. Arrows are two-way because the pipeline did not curate directions.

1. ATP:L-aspartate 4-phosphotransferase, EC 2.7.2.4
   ATP + L-aspartate(1-) <-> 4-phosphonato-L-aspartic acid(2-) + ADP  (intracellular)
   Genes: Cp3995_0172 or MetaCyc_GJTM_182_MONOMER

2. L-Aspartate-4-semialdehyde:NADP+ oxidoreductase (phosphorylating), EC 1.2.1.11
   H(+) + 4-phosphonato-L-aspartic acid(2-) + NADPH <-> L-aspartate 4-semialdehyde + NADP(+) + phosphate  (intracellular)
   Genes: Cp3995_0175 or MetaCyc_GJTM_185_MONOMER

3. L-Homoserine:NAD+ oxidoreductase, EC 1.1.1.3
   H(+) + NADH(2-) + L-aspartate 4-semialdehyde <-> L-homoserine zwitterion + NAD(+)  (intracellular)
   Genes: Cp3995_0846

4. L-homoserine:NADP+ oxidoreductase, EC 1.1.1.3
   H(+) + L-aspartate 4-semialdehyde + NADPH <-> L-homoserine zwitterion + NADP(+)  (intracellular)
   Genes: Cp3995_0846 or MetaCyc_GJTM_870_MONOMER

5. 2,3,4,5-Tetrahydrodipicolinate:NADP+ oxidoreductase, EC 1.3.1.26
   H(+) + NADPH + (S)-2,3-dihydrodipicolinate <-> (S)-2,3,4,5-tetrahydrodipicolinate(2-) + NADP(+)  (intracellular)
   Genes: Cp3995_1300

6. 2,3,4,5-Tetrahydrodipicolinate:NAD+ oxidoreductase, EC 1.3.1.26
   H(+) + NADH(2-) + (S)-2,3-dihydrodipicolinate <-> (S)-2,3,4,5-tetrahydrodipicolinate(2-) + NAD(+)  (intracellular)
   Genes: Cp3995_1300

7. Succinyl-CoA:2,3,4,5-tetrahydropyridine-2,6-dicarboxylate N-succinyltransferase, EC 2.3.1.117
   H2O + (S)-2,3,4,5-tetrahydrodipicolinate(2-) + succinyl-CoA(5-) <-> CoA + L-2-succinylamino-6-oxoheptanedioate(3-)  (intracellular)
   Genes: Cp3995_0788 or Cp3995_0790

8. N-Succinyl-L-2,6-diaminoheptanedioate:2-oxoglutarate amino-transferase, EC 2.6.1.17
   L-2-succinylamino-6-oxoheptanedioate(3-) + L-glutamate <-> N-(3-carboxylatopropionyl)-LL-2,6-diaminopimelate(2-) + 2-oxoglutarate  (intracellular)
   Genes: Cp3995_0598 or MetaCyc_GJTM_807_MONOMER

9. N-Succinyl-LL-2,6-diaminoheptanedioate amidohydrolase, EC 3.5.1.18
   succinate(2-) + (2S,6S)-2,6-diaminopimelic acid dizwitterion <-> N-(3-carboxylatopropionyl)-LL-2,6-diaminopimelate(2-) + H2O  (intracellular)
   Genes: Cp3995_0791 or MetaCyc_GJTM_814_MONOMER

10. R04336, EC 3.5.99.-
   H(+) + H2O + (S)-2,3,4,5-tetrahydrodipicolinate(2-) <-> (S)-2-amino-6-oxopimelate  (intracellular)

11. L-aspartate-4-semialdehyde hydro-lyase [adding pyruvate and cyclizing; (2S,4S)-4-hydroxy-2,3,4,5-tetrahydrodipicolinate-forming], EC 4.3.3.-, 4.3.3.7
   pyruvate + L-aspartate 4-semialdehyde <-> H(+) + H2O + (4S)-4-hydroxy-2,3,4,5-tetrahydro-(2S)-dipicolinate  (intracellular)
   Genes: Cp3995_1297 or Cp3995_1678 or Cp3995_2134 or MetaCyc_GJTM_1335_MONOMER or MetaCyc_GJTM_1723_MONOMER or MetaCyc_GJTM_2195_MONOMER

12. UDP-N-acetylmuramoyl-L-alanyl-D-glutamyl-meso-2,6-diaminoheptanedioate:D-alanyl-D-alanine ligase(ADP-forming), EC 6.3.2.10, 6.3.2.15
   H(+) + UDP-N-acetylmuramoyl-L-alanyl-D-glutamyl-6-carboxy-L-lysyl-D-alanyl-D-alanine + ADP + phosphate <-> UDP-N-acetylmuramoyl-L-alanyl-D-gamma-glutamyl-meso-2,6-diaminoheptanedioate(4-) + ATP + D-alanyl-D-alanine  (intracellular)
   Genes: Cp3995_1436 or MetaCyc_GJTM_1474_MONOMER

13. UDP-N-acetylmuramoyl-L-alanyl-D-glutamate:(L)-meso-2,6-diaminoheptanedioate gamma-ligase (ADP-forming), EC 6.3.2.13
   H(+) + UDP-N-acetylmuramoyl-L-alanyl-D-gamma-glutamyl-meso-2,6-diaminoheptanedioate(4-) + ADP + phosphate <-> ATP + meso-2,6-diaminopimelic acid dizwitterion + UDP-N-acetylmuramoyl-L-alanyl-D-glutamate(4-)  (intracellular)
   Genes: Cp3995_1437 or MetaCyc_GJTM_1475_MONOMER

14. LL-2,6-Diaminoheptanedioate 2-epimerase, EC 5.1.1.7
   (2S,6S)-2,6-diaminopimelic acid dizwitterion <-> meso-2,6-diaminopimelic acid dizwitterion  (intracellular)
   Genes: Cp3995_1273 or MetaCyc_GJTM_1311_MONOMER

15. meso-2,6-diaminoheptanedioate carboxy-lyase (L-lysine-forming), EC 4.1.1.20
   H(+) + meso-2,6-diaminopimelic acid dizwitterion <-> CO(2) + L-lysinium(1+)  (intracellular)
   Genes: Cp3995_0631 or Cp3995_0845 or MetaCyc_GJTM_651_MONOMER or MetaCyc_GJTM_869_MONOMER

16. 2-Hydroxybutane-1,2,4-tricarboxylate hydro-lyase, EC 4.2.1.114, 4.2.1.36, 4.2.1.79
   H2O + but-1-ene-1,2,4-tricarboxylate <-> (2R)-homocitrate  (intracellular)
   Genes: Cp3995_1101

Genes: Cp3995_0172, MetaCyc_GJTM_182_MONOMER, Cp3995_0175, MetaCyc_GJTM_185_MONOMER, Cp3995_0846, MetaCyc_GJTM_870_MONOMER, Cp3995_1436, MetaCyc_GJTM_1474_MONOMER, Cp3995_1297, Cp3995_1678, Cp3995_2134, MetaCyc_GJTM_1335_MONOMER, MetaCyc_GJTM_1723_MONOMER, MetaCyc_GJTM_2195_MONOMER, Cp3995_1300, Cp3995_0788, Cp3995_0790, Cp3995_0598, MetaCyc_GJTM_807_MONOMER, Cp3995_0791, MetaCyc_GJTM_814_MONOMER, Cp3995_1273, MetaCyc_GJTM_1311_MONOMER, Cp3995_0631, Cp3995_0845, MetaCyc_GJTM_651_MONOMER, MetaCyc_GJTM_869_MONOMER, Cp3995_1437, MetaCyc_GJTM_1475_MONOMER, Cp3995_1101

Subsystem: Lysine biosynthesis